A KEGG organism pathway
Organism: Cupriavidus sp. P-10 (Prokaryotes > Bacteria > Betaproteobacteria > Cupriavidus)
Derived from the reference map by orthology, which does not show that the pathway is active here.
Only part of this genome's gene assignments is listed here.

## Reactions
Acetyl-CoA => Malonyl-CoA. ATP + Acetyl-CoA + HCO3- <=> ADP + Orthophosphate + Malonyl-CoA (R00742, EC 6.4.1.2). Catalysed by acetyl-CoA carboxylase, biotin carboxylase subunit: accC (CTP10_R28320); acetyl-CoA carboxylase carboxyl transferase subunit beta: CTP10_R22860.
Succinate <=> Fumarate. Quinone + Succinate <=> Hydroquinone + Fumarate (R02164, EC 1.3.5.1). Catalysed by succinate dehydrogenase iron-sulfur subunit: CTP10_R15710; succinate dehydrogenase cytochrome b subunit: sdhC (CTP10_R15740), sdhC (CTP10_R23090); succinate dehydrogenase membrane anchor subunit: sdhD (CTP10_R15730), sdhD (CTP10_R23080); succinate dehydrogenase flavoprotein subunit: CTP10_R60550; succinate dehydrogenase iron-sulfur subunit: CTP10_R60520; succinate dehydrogenase subunit C: CTP10_R60530; succinate dehydrogenase subunit D: CTP10_R60540.
L-erythro-3-Methylmalyl-CoA => 2-Methylfumaryl-CoA. L-erythro-3-Methylmalyl-CoA <=> 2-Methylfumaryl-CoA + H2O (R05076, EC 4.2.1.148). Catalysed by 2-methylfumaryl-CoA hydratase: CTP10_R41880.
Acetoacetyl-CoA => Acetyl-CoA. 2 Acetyl-CoA <=> CoA + Acetoacetyl-CoA (R00238, EC 2.3.1.9). Catalysed by acetyl-CoA C-acetyltransferase: CTP10_R01160, CTP10_R12530, CTP10_R12580, CTP10_R15110, CTP10_R15580, CTP10_R37230, CTP10_R48210, CTP10_R49080, CTP10_R49090, CTP10_R49270, CTP10_R63110, bktB (CTP10_R80510).
Phosphoenolpyruvate => Oxaloacetate. Orthophosphate + Oxaloacetate <=> H2O + Phosphoenolpyruvate + CO2 (R00345, EC 4.1.1.31). Catalysed by phosphoenolpyruvate carboxylase: ppc (CTP10_R70140).
Succinate => Succinyl-CoA. ATP + Succinate + CoA <=> ADP + Orthophosphate + Succinyl-CoA (R00405, EC 6.2.1.5). Catalysed by succinyl-CoA synthetase alpha subunit: sucD (CTP10_R05080); succinyl-CoA synthetase beta subunit: sucC (CTP10_R05070).
Isocitrate => cis-Aconitate. Isocitrate <=> cis-Aconitate + H2O (R01900, EC 4.2.1.3). Catalysed by aconitate hydratase 2 / 2-methylisocitrate dehydratase: acnB (CTP10_R38160); aconitate hydratase A / 2-methylisocitrate dehydratase: acnA (CTP10_R14920), acnA (CTP10_R23150).
cis-Aconitate => Citrate. Citrate <=> cis-Aconitate + H2O (R01325, EC 4.2.1.3). Catalysed by aconitate hydratase 2 / 2-methylisocitrate dehydratase: acnB; aconitate hydratase A / 2-methylisocitrate dehydratase: acnA.
10-Formyltetrahydrofolate => 5,10-Methenyltetrahydrofolate. 5,10-Methenyltetrahydrofolate + H2O <=> 10-Formyltetrahydrofolate + H+ (R01655, EC 3.5.4.9). Catalysed by methylenetetrahydrofolate dehydrogenase (NADP+) / methenyltetrahydrofolate cyclohydrolase: folD (CTP10_R11880).
5,10-Methenyltetrahydrofolate => 5,10-Methylenetetrahydrofolate. 5,10-Methylenetetrahydrofolate + NADP+ <=> 5,10-Methenyltetrahydrofolate + NADPH (R01220, EC 1.5.1.5). Catalysed by methylenetetrahydrofolate dehydrogenase (NADP+) / methenyltetrahydrofolate cyclohydrolase: folD.
5,10-Methylenetetrahydrofolate => 5-Methyltetrahydrofolate. 5-Methyltetrahydrofolate + NAD+ <=> 5,10-Methylenetetrahydrofolate + NADH + H+ (R07168, EC 1.5.1.54). Catalysed by methylenetetrahydrofolate reductase (NADH): metF (CTP10_R01890).
Acetate => Acetyl-CoA. ATP + Acetate + CoA <=> AMP + Diphosphate + Acetyl-CoA (R00235, EC 6.2.1.1). Catalysed by acetyl-CoA synthetase: acs (CTP10_R14960), CTP10_R43860.

The pathway described above: Carbon fixation pathways in prokaryotes - Cupriavidus sp. P-10
KEGG pathway cupp00720
Class: Metabolism > Energy metabolism

Carbon fixation is an important pathway for autotrophs living in various environments. Plants and cyanobacteria fix CO2 as organic compounds using solar energy mainly by the reductive pentose phosphate cycle (also called Calvin cycle, Calvin-Benson cycle, or Calvin-Benson-Bassham cycle). There are, at least, five additional carbon fixation pathways known to exist in autotrophic bacteria and archaea, which differ in reducing compounds, energy source, and oxygen sensitivity of enzymes. (i) The reductive citric acid cycle (Arnon-Buchanan cycle) is found in microaerophiles and anaerobes, such as green sulfur bacteria. In one complete turn of this cycle, four molecules of CO2 are fixed by the enzymes that are sensitive to oxygen, resulting in the production of one molecule of oxaloacetate, which is itself an intermediate of the cycle. (ii) The reductive acetyl-CoA pathway (Wood-Ljungdahl pathway) is found in strictly anaerobic bacteria and archaea (Proteobacteria, Planctomycetes, Spirochaetes, and Euryarchaeota), some of which are methane-forming. A bifunctional enzyme, carbon monoxide dehydrogenase/acetyl-CoA synthase, catalyzes the reactions from CO2 to CO and from CO2 to a methyl group, and then to generate acetyl-CoA. (iii) The 3-hydroxypropionate bicycle is found in some green non-sulphur bacteria of the family Chloroflexaceae. In one complete turn of this bicycle, three molecules of bicarbonate are converted into one molecule of pyruvate. In addition, this bicycle provides the secondary benefit of useful intermediates for biosynthesis: acetyl-CoA, glyoxylate, and succinyl-CoA. (iv) The hydroxypropionate-hydroxybutyrate cycle is found in aerobic Crenarchaeota, Acidianus, Metallosphaera, and Sulfolobales. Some of the intermediates and the carboxylation reactions are the same as in the 3-hydroxypropionate bicycle. One complete turn of this cycle generates two molecules of acetyl-CoA, one of which is reutilized in the the cycle and the other is removed for cell material biosynthesis. (v) The dicarboxylate-hydroxybutyrate cycle was named after its intermediates: succinate (a kind of dicarboxylate) and hydroxybutyrate. This cycle has been found only in Ignicoccus hospitals, a strictly anaerobic hyperthermophilic archaea. Recent genome study suggests that this cycle may exist in Desulfurococcales (to which Ignicoccus belongs) and Thermoproteales (a taxon close to the origin of archaea). The first half of the cycle, from acetyl-CoA to succinate-CoA, corresponds to the reductive citric acid cycle and the latter half of the cycle, from succinate-CoA to two molecules of acetyl-CoA, corresponds to the hydroxypropionate-hydroxybutyrate cycle.
